metaCyc (sthiele/pyasp): clavulanate biosynthesis
Organism: an organism or community that the file does not name
4 reactions.
The model file names no subsystems; reactions are grouped by the subsystem or pathway that their identifiers have in BiGG, VMH, KEGG or MetaCyc, so a group may be only a fragment of its pathway.

reaction | equation | compartment | EC | gene rule | PMID
rxn03765 | proclavaminate: C8H14N2O4 + 2-oxoglutarate: C5H4O5 + oxygen: O2 ⇌ dihydroclavaminate: C8H12N2O4 + CO2: CO2 + H2O: H2O + succinate: C4H4O4 | CCO-CYTOSOL | - | - | -
rxn03766 | dihydroclavaminate: C8H12N2O4 + 2-oxoglutarate: C5H4O5 + oxygen: O2 ⇌ clavaminate: C8H10N2O4 + CO2: CO2 + H2O: H2O + succinate: C4H4O4 | CCO-CYTOSOL | - | - | -
RXN-8892 | clavaminate: C8H10N2O4 ⇌ clavaldehyde: C8H6NO5 | CCO-CYTOSOL | - | - | -
RXN-8893 | H+: H + clavaldehyde: C8H6NO5 + NADPH: C21H26N7O17P3 ⇌ clavulanate: C8H8NO5 + NADP+: C21H25N7O17P3 | CCO-CYTOSOL | - | - | -